One subsystem of AGORA2 Blautia nov ERR2230110, a genome-scale metabolic model of Blautia nov ERR2230110, version 2.01: 4 reactions and 8 genes.

1. Glyoxylate Oxidase
   glyoxylate + H2O + NAD+ -> 2 H+ + NADH + oxalate(2-)  (cytosol)
   Genes: ERR2230110.contigs.RAST.CDS.682 or ERR2230110.contigs.RAST.CDS.1838

2. lacaldehyde reductase (S-propane-1,2-diol forming), EC 1.1.1.77
   H+ + (S)-lactaldehyde + NADH <-> (S)-propane-1,2-diol + NAD+  (cytosol)
   Genes: ERR2230110.contigs.RAST.CDS.716

3. Phosphoglycolate Phosphatase, EC 3.1.3.18
   2-phosphonatoglycolate(3-) + H2O -> glycolate + phosphate  (cytosol)
   Genes: ERR2230110.contigs.RAST.CDS.1441 or ERR2230110.contigs.RAST.CDS.1492

4. L(+)-tartrate dehydratase, EC 4.2.1.32
   L-tartrate -> H2O + Oxaloacetate  (cytosol)
   Genes: (ERR2230110.contigs.RAST.CDS.147 or ERR2230110.contigs.RAST.CDS.1957) or ERR2230110.contigs.RAST.CDS.1958

Genes: ERR2230110.contigs.RAST.CDS.682, ERR2230110.contigs.RAST.CDS.1838, ERR2230110.contigs.RAST.CDS.716, ERR2230110.contigs.RAST.CDS.1441, ERR2230110.contigs.RAST.CDS.1492, ERR2230110.contigs.RAST.CDS.147, ERR2230110.contigs.RAST.CDS.1957, ERR2230110.contigs.RAST.CDS.1958

Subsystem: Glyoxylate and dicarboxylate metabolism